One subsystem of Elusimicrobium minutum Pei191 (ModelSEED/ProjectNotebooks), a genome-scale metabolic model of Elusimicrobium minutum Pei191: 8 reactions and 9 genes.
The model file names no subsystems; reactions are grouped by the subsystem or pathway that their identifiers have in BiGG, VMH, KEGG or MetaCyc, so a group may be only a fragment of its pathway.

reaction | equation | compartment | EC | gene rule | PMID
N-Acetyl-D-glucosamine-6-phosphate amidohydrolase | H2O + N-Acetyl-D-glucosamine 6-phosphate <-> Acetate + D-Glucosamine phosphate | cytosol | 3.5.1.25 | peg_1406 | -
D-Glucosamine-6-phosphate ketol-isomerase(deaminating) | H2O + D-Glucosamine phosphate -> D-fructose-6-phosphate + NH3 | cytosol | 3.5.99.6 | peg_1407 | -
D-Glucosamine 1-phosphate 1,6-phosphomutase | D-Glucosamine1-phosphate <-> D-Glucosamine phosphate | cytosol | 5.4.2.10 | peg_1379 | -
Acetyl-CoA:D-glucosamine-1-phosphate N-acetyltransferase | Acetyl-CoA + D-Glucosamine1-phosphate -> N-Acetyl-D-glucosamine1-phosphate + CoA + H+ | cytosol | 2.3.1.157 | peg_1351 | -
UTP:N-acetyl-alpha-D-glucosamine-1-phosphate uridylyltransferase | N-Acetyl-D-glucosamine1-phosphate + UTP <-> UDP-N-acetylglucosamine + PPi | cytosol | 2.7.7.23 | peg_1351 | -
UDP-N-acetyl-D-glucosamine 4-epimerase | UDP-N-acetylglucosamine <-> UDP-N-acetyl-D-galactosamine | cytosol | 5.1.3.2, 5.1.3.7 | peg_460 or peg_1090 or peg_625 | -
Phosphoenolpyruvate:UDP-N-acetyl-D-glucosamine | UDP-N-acetylglucosamine + Phosphoenolpyruvate <-> Phosphate + UDP-N-acetylglucosamine enolpyruvate + H+ | cytosol | 2.5.1.7 | peg_1146 | -
UDP-N-acetylmuramate:NADP+ oxidoreductase | NADPH + UDP-N-acetylglucosamine enolpyruvate + H+ -> UDP-MurNAc + NADP | cytosol | 1.1.1.158, 1.3.1.98 | peg_1328 | -

Genes: peg_1407, peg_1406, peg_1379, peg_1351, peg_460, peg_1090, peg_625, peg_1146, peg_1328

Subsystem: Amino sugar and nucleotide sugar metabolism